One subsystem of Coproplasma_avistercoris_corn_gapFilled_adapted (ParkinsonLab/Chicken_microbiome), a genome-scale metabolic model of an organism or community that the file does not name: 11 reactions and 1 gene.

reaction | equation | compartment | EC | gene rule | PMID
4-hydroxybenzaldehyde:NAD+ oxidoreductase | H2O + NAD + p-Hydroxybenzaldehyde <-> 2 H+ + NADH + 4-Hydroxybenzoate | cytosol | 1.2.1.28 | - | -
4-Hydroxybenzaldehyde:NADP+ oxidoreductase | H2O + NADP + p-Hydroxybenzaldehyde <-> 2 H+ + NADPH + 4-Hydroxybenzoate | cytosol | 1.2.1.7 | k141_428_2_1168 | -
Benzaldehyde:NAD+ oxidoreductase | H2O + NAD + Benzaldehyde <-> 2 H+ + NADH + Benzoate | cytosol | 1.2.1.28 | k141_428_2_1168 | -
benzaldehyde:NADP+ oxidoreductase | H2O + NADP + Benzaldehyde <-> 2 H+ + NADPH + Benzoate | cytosol | 1.2.1.7 | k141_428_2_1168 | -
p-Methylbenzaldehyde:NADP+ oxidoreductase | H2O + NADP + p-Tolualdehyde <-> 2 H+ + NADPH + Toluate | cytosol | 1.2.1.7 | k141_428_2_1168 | -
Benzaldehyde dehydrogenase | H2O + NAD + p-Tolualdehyde <-> 2 H+ + NADH + Toluate | cytosol | 1.2.1.7 | k141_428_2_1168 | -
rxn03934 | H2O + NADP + o-Tolualdehyde <-> 2 H+ + NADPH + o-Toluate | cytosol | 1.2.1.7 | k141_428_2_1168 | -
rxn03935 | H2O + NADP + m-Tolualdehyde <-> 2 H+ + NADPH + m-toluate | cytosol | 1.2.1.7 | k141_428_2_1168 | -
Benzaldehyde dehydrogenase | H2O + NAD + m-Tolualdehyde <-> 2 H+ + NADH + m-toluate | cytosol | 1.2.1.7 | k141_428_2_1168 | -
3-hydroxybenzaldehyde:NADP+ oxidoreductase | H2O + NADP + 3-Hydroxybenzaldehyde <-> 2 H+ + NADPH + 3-Hydroxybenzoate | cytosol | 1.2.1.7 | k141_428_2_1168 | -
3-hydroxybenzaldehyde:NAD+ oxidoreductase | H2O + NAD + 3-Hydroxybenzaldehyde <-> 2 H+ + NADH + 3-Hydroxybenzoate | cytosol | 1.2.1.28 | - | -

Subsystem: mandelate degradation I